One subsystem of halo_metacycmodel_50 (Halo-GEM), a genome-scale metabolic model of an organism that the file does not name: 3 reactions and 5 genes.

- 2 acetyl-CoA <=> acetoacetyl-CoA + CoA in the system. acetyl-CoA C-acetyltransferase;acetoacetyl-CoA thiolase;acetyl-CoA acetyltransferase;acetoacetyl-CoA beta-ketothiolase (EC 2.3.1.9), encoded by g2299 or g3280 or g3298.
- acetoacetate + acetyl-CoA <=> acetate + acetoacetyl-CoA in the system. acetoacetyl-CoA transferase;acetate-acetoacetate CoA-transferase (EC 2.8.3.9), encoded by g2208 or g2209.
- acetoacetate + butanoyl-CoA <=> acetoacetyl-CoA + butanoate in the system. butyryl-CoA:acetoacetate CoA-transferase;butyrate-acetoacetate CoA-transferase (EC 2.8.3.9), encoded by g2208.

Genes: g2299, g3280, g3298, g2208, g2209

Subsystem: pyruvate fermentation to acetone